Amino sugar and nucleotide sugar metabolism in Arcanobacterium haemolyticum DSM 20595
Subsystem of KBase model GCF_000092365.1, a genome-scale metabolic model of Arcanobacterium haemolyticum DSM 20595. It holds 12 reactions and 12 genes.
The model file names no subsystems; reactions are grouped by the subsystem or pathway that their identifiers have in BiGG, VMH, KEGG or MetaCyc, so a group may be only a fragment of its pathway.

- H2O + N-Acetyl-D-glucosamine 6-phosphate <-> Acetate + D-Glucosamine phosphate in the cytosol. N-Acetyl-D-glucosamine-6-phosphate amidohydrolase (EC 3.5.1.25), encoded by ARCH_RS01705.
- H2O + D-Glucosamine phosphate -> NH3 + D-fructose-6-phosphate in the cytosol. D-glucosamine-6-phosphate aminohydrolase (ketol isomerizing) (EC 3.5.99.6), encoded by ARCH_RS01700.
- D-Glucosamine1-phosphate <-> D-Glucosamine phosphate in the cytosol. D-Glucosamine 1-phosphate 1,6-phosphomutase (EC 5.4.2.10), encoded by ARCH_RS06740.
- N-Acetyl-D-glucosamine 6-phosphate <-> N-Acetylmannosamine 6-phosphate in the cytosol. N-Acetyl-D-glucosamine 6-phosphate 2-epimerase (EC 5.1.3.9), encoded by ARCH_RS01695.
- ATP + N-Acetyl-D-mannosamine <-> ADP + H+ + N-Acetylmannosamine 6-phosphate in the cytosol. ATP:N-acyl-D-mannosamine 6-phosphotransferase (EC 2.7.1.60), encoded by ARCH_RS01690.
- NADP + UDP-MurNAc <-> NADPH + H+ + UDP-N-acetylglucosamine enolpyruvate in the cytosol. UDP-N-acetylmuramate:NADP+ oxidoreductase (EC 1.1.1.158, 1.3.1.98), encoded by ARCH_RS07080.
- UDP-N-acetylglucosamine + Phosphoenolpyruvate <-> Phosphate + UDP-N-acetylglucosamine enolpyruvate in the cytosol. Phosphoenolpyruvate:UDP-N-acetyl-D-glucosamine 1-carboxyvinyl-transferase (EC 2.5.1.7), encoded by ARCH_RS05540.
- H2O + Chitobiose -> 2 N-Acetyl-D-glucosamine in the cytosol. chitobiose N-acetylglucosaminohydrolase (EC 3.2.1.52), encoded by ARCH_RS03670 and ARCH_RS00800.
- N-Acetyl-D-glucosamine <-> N-Acetyl-D-mannosamine in the cytosol. N-acetyl-D-glucosamine 2-epimerase (EC 2.7.1.59, 5.1.3.8), encoded by ARCH_RS00195.
- Acetyl-CoA + D-Glucosamine1-phosphate -> CoA + H+ + N-Acetyl-D-glucosamine1-phosphate in the cytosol. Acetyl-CoA:D-glucosamine-1-phosphate N-acetyltransferase (EC 2.3.1.157), encoded by ARCH_RS07660.
- UTP + N-Acetyl-D-glucosamine1-phosphate <-> PPi + UDP-N-acetylglucosamine in the cytosol. UTP:N-acetyl-alpha-D-glucosamine-1-phosphate uridylyltransferase (EC 2.7.7.23), encoded by ARCH_RS07660.
- UDP-N-acetylglucosamine <-> UDP-N-acetyl-D-galactosamine in the cytosol. UDP-N-acetyl-D-glucosamine 4-epimerase (EC 5.1.3.2, 5.1.3.7), encoded by ARCH_RS05910.

Genes: ARCH_RS05910, ARCH_RS01705, ARCH_RS01690, ARCH_RS01700, ARCH_RS01695, ARCH_RS07080, ARCH_RS05540, ARCH_RS03670, ARCH_RS00800, ARCH_RS07660, ARCH_RS00195, ARCH_RS06740